One subsystem of SRR9205996.asm1 (Gibbons-Lab/2021_microbiome_course_data), a genome-scale metabolic model of an organism or community that the file does not name: 7 reactions and 4 genes.
The model file names no subsystems; reactions are grouped by the subsystem or pathway that their identifiers have in BiGG, VMH, KEGG or MetaCyc, so a group may be only a fragment of its pathway.

reaction | equation | compartment | EC | gene rule | PMID
DGTP:pyruvate 2-O-phosphotransferase, cytosol | DGDP + H+ + Phosphoenolpyruvate -> DGTP + Pyruvate | cytosol | 2.7.1.40 | k141_15_165 | -
Allantoin transport in via proton symport | Allantoin [extracellular space] + H+ [extracellular space] -> Allantoin [cytosol] + H+ [cytosol] | several | - | - | -
AP3S | ADP + ATP + 4 H+ -> P1,P3-Bis(5-adenosyl) triphosphate + Diphosphate | cytosol | - | k141_10_229 | -
TPHAP | H2O + P1,P3-Bis(5-adenosyl) triphosphate -> ADP + AMP + 5 H+ | cytosol | - | - | -
Deoxyguanosine kinase | ATP + Deoxyguanosine -> ADP + DGMP + H+ | cytosol | 2.7.1.113, 2.7.1.145, 2.7.1.74 | k141_34_235 | -
Nucleoside diphosphate kinase  ATPIDP | ATP + IDP <-> ADP + ITP | cytosol | 2.7.4.6 | k141_34_144 | -
DATP:pyruvate O2-phosphotransferase Purine metabolism EC:2.7.1.40 | DADP + H+ + Phosphoenolpyruvate -> DATP + Pyruvate | cytosol | 2.7.1.40 | k141_15_165 | -

Genes: k141_15_165, k141_10_229, k141_34_235, k141_34_144

Subsystem: Purine metabolism